Pathway: Microbial metabolism in diverse environments - Panthera pardus (leopard)
KEGG pathway ppad01120
Organism: Panthera pardus (leopard) (Eukaryotes > Animals > Mammals > Carnivora)
Derived from the reference map by orthology, which does not show that the pathway is active here.
Class: Pathway map

[Pentose phosphate pathway (Pentose phosphate cycle) (module M00004, complete in this genome)]
1) beta-D-Glucose 6-phosphate <=> D-Glucono-1,5-lactone 6-phosphate. beta-D-Glucose 6-phosphate + NADP+ <=> D-Glucono-1,5-lactone 6-phosphate + NADPH + H+ (R02736, EC 1.1.1.363, 1.1.1.49). Catalysed by glucose-6-phosphate 1-dehydrogenase: 109261144, G6PD (109261146). Alternatively: beta-D-Glucose 6-phosphate + NAD+ <=> D-Glucono-1,5-lactone 6-phosphate + NADH + H+ (R10907, EC 1.1.1.363). Catalysed by glucose-6-phosphate 1-dehydrogenase: 109261144, G6PD.
2) D-Glucono-1,5-lactone 6-phosphate <=> 6-Phospho-D-gluconate. D-Glucono-1,5-lactone 6-phosphate + H2O <=> 6-Phospho-D-gluconate (R02035, EC 3.1.1.31). Catalysed by 6-phosphogluconolactonase: PGLS (109247583).
3) 6-Phospho-D-gluconate <=> D-Ribulose 5-phosphate. 6-Phospho-D-gluconate + NADP+ <=> D-Ribulose 5-phosphate + CO2 + NADPH + H+ (R01528, EC 1.1.1.44). Catalysed by 6-phosphogluconate dehydrogenase: PGD (109274092). Alternatively: 6-Phospho-D-gluconate + NAD+ <=> D-Ribulose 5-phosphate + CO2 + NADH + H+ (R10221, EC 1.1.1.343). Catalysed by 6-phosphogluconate dehydrogenase: PGD.
4) D-Ribulose 5-phosphate <=> D-Xylulose 5-phosphate (R01529, EC 5.1.3.1). Catalysed by ribulose-phosphate 3-epimerase: RPE (109265133).
5) From the product of step 3: D-Ribulose 5-phosphate <=> D-Ribose 5-phosphate. D-Ribose 5-phosphate <=> D-Ribulose 5-phosphate (R01056, EC 5.3.1.6). Catalysed by ribose 5-phosphate isomerase A: RPIA (109264340).
6) D-Ribose 5-phosphate + D-Xylulose 5-phosphate <=> Sedoheptulose 7-phosphate + D-Glyceraldehyde 3-phosphate. Sedoheptulose 7-phosphate + D-Glyceraldehyde 3-phosphate <=> D-Ribose 5-phosphate + D-Xylulose 5-phosphate (R01641, EC 2.2.1.1). Catalysed by transketolase: TKT (109247927), TKTL1 (109259874), TKTL2 (109262455).
7) Sedoheptulose 7-phosphate + D-Glyceraldehyde 3-phosphate <=> D-Erythrose 4-phosphate + D-Fructose 6-phosphate (R08575, EC 2.2.1.2). Catalysed by transaldolase: TALDO1 (109259812).
8) D-Erythrose 4-phosphate + D-Xylulose 5-phosphate <=> D-Fructose 6-phosphate + D-Glyceraldehyde 3-phosphate. D-Fructose 6-phosphate + D-Glyceraldehyde 3-phosphate <=> D-Erythrose 4-phosphate + D-Xylulose 5-phosphate (R01067, EC 2.2.1.1). Catalysed by transketolase: TKT, TKTL1, TKTL2.
9) D-Fructose 6-phosphate <=> alpha-D-Glucose 6-phosphate. alpha-D-Glucose 6-phosphate <=> D-Fructose 6-phosphate (R13199, EC 5.3.1.9). Catalysed by glucose-6-phosphate isomerase: GPI (109251617).
10) alpha-D-Glucose 6-phosphate <=> beta-D-Glucose 6-phosphate (R02739, EC 5.3.1.9). Catalysed by glucose-6-phosphate isomerase: GPI.

[Reductive pentose phosphate cycle (Calvin cycle) (module M00165, partly present)]
1) CO2 + D-Ribulose 1,5-bisphosphate <=> 3-Phospho-D-glycerate. Reaction R00024. No gene is listed for this step.
2) 3-Phospho-D-glycerate <=> 3-Phospho-D-glyceroyl phosphate. ATP + 3-Phospho-D-glycerate <=> ADP + 3-Phospho-D-glyceroyl phosphate (R01512, EC 2.7.2.3). Catalysed by phosphoglycerate kinase: PGK1 (109261245), PGK2 (109271735).
3) 3-Phospho-D-glyceroyl phosphate <=> D-Glyceraldehyde 3-phosphate. D-Glyceraldehyde 3-phosphate + Orthophosphate + NAD+ <=> 3-Phospho-D-glyceroyl phosphate + NADH + H+ (R01061, EC 1.2.1.12). Catalysed by glyceraldehyde 3-phosphate dehydrogenase (phosphorylating): 109253639, 109261880, 109272914, GAPDH (109276130).
4) D-Glyceraldehyde 3-phosphate <=> Glycerone phosphate (R01015, EC 5.3.1.1). Catalysed by triosephosphate isomerase (TIM): TPI1 (109276102).
5) D-Glyceraldehyde 3-phosphate + Glycerone phosphate <=> D-Fructose 1,6-bisphosphate. D-Fructose 1,6-bisphosphate <=> Glycerone phosphate + D-Glyceraldehyde 3-phosphate (R01068, EC 4.1.2.13). Catalysed by fructose-bisphosphate aldolase, class I: ALDOC (109251851), ALDOA (109261348), 109262924, ALDOB (109270059).
6) D-Fructose 1,6-bisphosphate <=> D-Fructose 6-phosphate. D-Fructose 1,6-bisphosphate + H2O <=> D-Fructose 6-phosphate + Orthophosphate (R00762, EC 3.1.3.11). Catalysed by fructose-1,6-bisphosphatase I: FBP1 (109251666), FBP2 (109251668).
7) D-Fructose 6-phosphate + D-Glyceraldehyde 3-phosphate <=> D-Erythrose 4-phosphate + D-Xylulose 5-phosphate. Reaction R01067 (TKT, TKTL1, TKTL2), as in step 8 of module M00004.
8) D-Erythrose 4-phosphate + Glycerone phosphate <=> Sedoheptulose 1,7-bisphosphate. Sedoheptulose 1,7-bisphosphate <=> Glycerone phosphate + D-Erythrose 4-phosphate (R01829, EC 4.1.2.13). Catalysed by fructose-bisphosphate aldolase, class I: ALDOC, ALDOA, 109262924, ALDOB.
9) From the product of step 7: D-Erythrose 4-phosphate + D-Fructose 6-phosphate <=> Sedoheptulose 7-phosphate + D-Glyceraldehyde 3-phosphate. Reaction R08575 (TALDO1), as in step 7 of module M00004.
10) From the product of step 8: Sedoheptulose 1,7-bisphosphate <=> Sedoheptulose 7-phosphate. Reaction R01845. No gene is listed for this step.
11) Sedoheptulose 7-phosphate + D-Glyceraldehyde 3-phosphate <=> D-Ribose 5-phosphate + D-Xylulose 5-phosphate. Reaction R01641 (TKT, TKTL1, TKTL2), as in step 6 of module M00004.
12) D-Ribose 5-phosphate <=> D-Ribulose 5-phosphate. Reaction R01056 (RPIA), as in step 5 of module M00004.
13) From the product of step 11: D-Xylulose 5-phosphate <=> D-Ribulose 5-phosphate. Reaction R01529 (RPE), as in step 4 of module M00004.
14) D-Ribulose 5-phosphate <=> D-Ribulose 1,5-bisphosphate. Reaction R01523. No gene is listed for this step.

[Further reactions]
* Acetyl-CoA <=> Malonyl-CoA. ATP + Acetyl-CoA + HCO3- <=> ADP + Orthophosphate + Malonyl-CoA (R00742, EC 6.4.1.2). Catalysed by acetyl-CoA carboxylase / biotin carboxylase 2: ACACB (109277478); acetyl-CoA carboxylase / biotin carboxylase 1: ACACA (109251979).
* 3-Hydroxypropionyl-CoA <=> Propenoyl-CoA. 3-Hydroxypropionyl-CoA <=> Propenoyl-CoA + H2O (R03045, EC 4.2.1.17). Catalysed by enoyl-CoA hydratase: ECHS1 (109256705); enoyl-CoA hydratase / 3-hydroxyacyl-CoA dehydrogenase / 3,2-trans-enoyl-CoA isomerase: EHHADH (109275245); enoyl-CoA hydratase / long-chain 3-hydroxyacyl-CoA dehydrogenase: HADHA (109267284).
* Propanoyl-CoA <=> (S)-Methylmalonyl-CoA. ATP + Propanoyl-CoA + HCO3- <=> ADP + Orthophosphate + (S)-Methylmalonyl-CoA (R01859, EC 6.4.1.3). Catalysed by propionyl-CoA carboxylase alpha subunit: PCCA (109264105); propionyl-CoA carboxylase beta subunit: PCCB (109259608).
* (S)-Methylmalonyl-CoA <=> (R)-Methylmalonyl-CoA. (R)-Methylmalonyl-CoA <=> (S)-Methylmalonyl-CoA (R02765, EC 5.1.99.1). Catalysed by methylmalonyl-CoA/ethylmalonyl-CoA epimerase: MCEE (109273319).
* (R)-Methylmalonyl-CoA <=> Succinyl-CoA (R00833, EC 5.4.99.2). Catalysed by methylmalonyl-CoA mutase: MMUT (109271724).
* Succinate <=> Fumarate. Quinone + Succinate <=> Hydroquinone + Fumarate (R02164, EC 1.3.5.1). Catalysed by succinate dehydrogenase (ubiquinone) flavoprotein subunit: SDHA (109260209); succinate dehydrogenase (ubiquinone) iron-sulfur subunit: SDHB (109274188); succinate dehydrogenase (ubiquinone) cytochrome b560 subunit: SDHC (109257257); succinate dehydrogenase (ubiquinone) membrane anchor subunit: SDHD (109278657).
* Fumarate <=> (S)-Malate. (S)-Malate <=> Fumarate + H2O (R01082, EC 4.2.1.2). Catalysed by fumarate hydratase, class II: FH (109251463).
* Crotonoyl-CoA <=> (S)-3-Hydroxybutanoyl-CoA. (S)-3-Hydroxybutanoyl-CoA <=> Crotonoyl-CoA + H2O (R03026, EC 4.2.1.17). Catalysed by enoyl-CoA hydratase: ECHS1; enoyl-CoA hydratase / 3-hydroxyacyl-CoA dehydrogenase / 3,2-trans-enoyl-CoA isomerase: EHHADH; enoyl-CoA hydratase / long-chain 3-hydroxyacyl-CoA dehydrogenase: HADHA.
* (S)-3-Hydroxybutanoyl-CoA <=> Acetoacetyl-CoA. (S)-3-Hydroxybutanoyl-CoA + NAD+ <=> Acetoacetyl-CoA + NADH + H+ (R01975, EC 1.1.1.35). Catalysed by 3-hydroxyacyl-CoA dehydrogenase: HADH (109247833); enoyl-CoA hydratase / 3-hydroxyacyl-CoA dehydrogenase / 3,2-trans-enoyl-CoA isomerase: EHHADH.
* Acetoacetyl-CoA <=> Acetyl-CoA. 2 Acetyl-CoA <=> CoA + Acetoacetyl-CoA (R00238, EC 2.3.1.9). Catalysed by acetyl-CoA C-acetyltransferase: ACAT2 (109245390), ACAT1 (109278703).
* Pyruvate <=> Oxaloacetate. ATP + Pyruvate + HCO3- <=> ADP + Orthophosphate + Oxaloacetate (R00344, EC 6.4.1.1). Catalysed by pyruvate carboxylase: PC (109246816).
* Oxaloacetate <=> (S)-Malate. (S)-Malate + NAD+ <=> Oxaloacetate + NADH + H+ (R00342, EC 1.1.1.37). Catalysed by malate dehydrogenase: MDH1 (109258189), 109271927; malate dehydrogenase: MDH2 (109250575).
* 2-Oxoglutarate <=> Isocitrate. Isocitrate + NADP+ <=> 2-Oxoglutarate + CO2 + NADPH + H+ (R00267, EC 1.1.1.42). Catalysed by isocitrate dehydrogenase: IDH1 (109265146), IDH2 (109273452).
* Isocitrate <=> cis-Aconitate. Isocitrate <=> cis-Aconitate + H2O (R01900, EC 4.2.1.3). Catalysed by aconitate hydratase: ACO1 (109252057), ACO2 (109265628).
* cis-Aconitate <=> Citrate. Citrate <=> cis-Aconitate + H2O (R01325, EC 4.2.1.3). Catalysed by aconitate hydratase: ACO1, ACO2.
* Citrate <=> Acetyl-CoA. ATP + Citrate + CoA <=> ADP + Orthophosphate + Acetyl-CoA + Oxaloacetate (R00352, EC 2.3.3.8). Catalysed by ATP citrate (pro-S)-lyase: ACLY (109258552).
* (2S)-Ethylmalonyl-CoA <=> (2R)-Ethylmalonyl-CoA (R09979, EC 5.1.99.1). Catalysed by methylmalonyl-CoA/ethylmalonyl-CoA epimerase: MCEE.
* Oxaloacetate + Acetyl-CoA <=> Citrate. Citrate + CoA <=> Acetyl-CoA + H2O + Oxaloacetate (R00351, EC 2.3.3.1). Catalysed by citrate synthase: CS (109270331).
* Isocitrate <=> Oxalosuccinate. Isocitrate + NADP+ <=> Oxalosuccinate + NADPH + H+ (R01899, EC 1.1.1.42). Catalysed by isocitrate dehydrogenase: IDH1, IDH2.
* Oxalosuccinate <=> 2-Oxoglutarate. Oxalosuccinate <=> 2-Oxoglutarate + CO2 (R00268, EC 1.1.1.42). Catalysed by isocitrate dehydrogenase: IDH1, IDH2.
* 2-Oxoglutarate <=> L-Glutamate. L-Glutamate + NADP+ + H2O <=> 2-Oxoglutarate + Ammonia + NADPH + H+ (R00248, EC 1.4.1.3). Catalysed by glutamate dehydrogenase (NAD(P)+): GLUD1 (109264529).
* Glutaryl-CoA <=> Crotonoyl-CoA. Glutaryl-CoA + Electron-transferring flavoprotein <=> Crotonoyl-CoA + Reduced electron-transferring flavoprotein + CO2 (R02488, EC 1.3.8.6). Catalysed by glutaryl-CoA dehydrogenase: GCDH (109254027).
* L-2-Aminoadipate <=> 2-Oxoadipate. L-2-Aminoadipate + 2-Oxoglutarate <=> 2-Oxoadipate + L-Glutamate (R01939, EC 2.6.1.39). Catalysed by kynurenine/2-aminoadipate aminotransferase: AADAT (109262426).
* Glycine <=> L-Serine. 5,10-Methylenetetrahydrofolate + Glycine + H2O <=> Tetrahydrofolate + L-Serine (R00945, EC 2.1.2.1). Catalysed by glycine hydroxymethyltransferase: SHMT1 (109245785), SHMT2 (109270364).
* L-Serine <=> Hydroxypyruvate. L-Serine + Glyoxylate <=> Hydroxypyruvate + Glycine (R00588, EC 2.6.1.45). Catalysed by alanine-glyoxylate transaminase / serine-glyoxylate transaminase / serine-pyruvate transaminase: AGXT (109264797).
* Hydroxypyruvate <=> D-Glycerate. D-Glycerate + NAD+ <=> Hydroxypyruvate + NADH + H+ (R01388, EC 1.1.1.81). Catalysed by glyoxylate/hydroxypyruvate reductase: GRHPR (109270134).
* D-Glycerate <=> 2-Phospho-D-glycerate. D-Glycerate + ATP <=> 2-Phospho-D-glycerate + ADP (R08572, EC 2.7.1.165). Catalysed by glycerate 2-kinase: GLYCTK (109247901).
* 2-Phospho-D-glycerate <=> Phosphoenolpyruvate. 2-Phospho-D-glycerate <=> Phosphoenolpyruvate + H2O (R00658, EC 4.2.1.11). Catalysed by enolase 1/2/3: ENO3 (109246012), ENO1 (109274057), ENO2 (109276099).
* 5-Carboxy-2-pentenoyl-CoA <=> (3S)-3-Hydroxyadipyl-CoA. 5-Carboxy-2-pentenoyl-CoA + H2O <=> (3S)-3-Hydroxyadipyl-CoA (R06942, EC 4.2.1.17). Catalysed by enoyl-CoA hydratase: ECHS1; enoyl-CoA hydratase / 3-hydroxyacyl-CoA dehydrogenase / 3,2-trans-enoyl-CoA isomerase: EHHADH; enoyl-CoA hydratase / long-chain 3-hydroxyacyl-CoA dehydrogenase: HADHA.
* (3S)-3-Hydroxyadipyl-CoA <=> 3-Oxoadipyl-CoA. (3S)-3-Hydroxyadipyl-CoA + NAD+ <=> 3-Oxoadipyl-CoA + NADH + H+ (R06941, EC 1.1.1.35). Catalysed by 3-hydroxyacyl-CoA dehydrogenase: HADH; enoyl-CoA hydratase / 3-hydroxyacyl-CoA dehydrogenase / 3,2-trans-enoyl-CoA isomerase: EHHADH.
* Oxaloacetate <=> L-Aspartate. L-Aspartate + 2-Oxoglutarate <=> Oxaloacetate + L-Glutamate (R00355, EC 2.6.1.1). Catalysed by aspartate aminotransferase, cytoplasmic: GOT1L1 (109262315), GOT1 (109272750); aspartate aminotransferase, mitochondrial: GOT2 (109270834).
* Pyruvate <=> L-Alanine. L-Alanine + 2-Oxoglutarate <=> Pyruvate + L-Glutamate (R00258, EC 2.6.1.2). Catalysed by alanine transaminase: GPT (109258351), GPT2 (109270984).
* Acetate <=> Acetyl-CoA. ATP + Acetate + CoA <=> AMP + Diphosphate + Acetyl-CoA (R00235, EC 6.2.1.1). Catalysed by acetyl-CoA synthetase: ACSS1 (109259573), ACSS2 (109272526).
* Formate + Tetrahydrofolate <=> 10-Formyltetrahydrofolate. Tetrahydrofolate + Formate + ATP <=> ADP + Orthophosphate + 10-Formyltetrahydrofolate (R00943, EC 6.3.4.3). Catalysed by methylenetetrahydrofolate dehydrogenase (NADP+) / methenyltetrahydrofolate cyclohydrolase / formyltetrahydrofolate synthetase: MTHFD1 (109268333).
* 10-Formyltetrahydrofolate <=> 5,10-Methenyltetrahydrofolate. 5,10-Methenyltetrahydrofolate + H2O <=> 10-Formyltetrahydrofolate + H+ (R01655, EC 3.5.4.9). Catalysed by methylenetetrahydrofolate dehydrogenase (NADP+) / methenyltetrahydrofolate cyclohydrolase / formyltetrahydrofolate synthetase: MTHFD1.
* 5,10-Methenyltetrahydrofolate <=> 5,10-Methylenetetrahydrofolate. 5,10-Methylenetetrahydrofolate + NADP+ <=> 5,10-Methenyltetrahydrofolate + NADPH (R01220, EC 1.5.1.5). Catalysed by methylenetetrahydrofolate dehydrogenase (NADP+) / methenyltetrahydrofolate cyclohydrolase / formyltetrahydrofolate synthetase: MTHFD1.
* (2R)-3-Sulfolactate <=> 3-Sulfopyruvate. (2R)-3-Sulfolactate + NAD+ <=> 3-Sulfopyruvate + NADH + H+ (R07136, EC 1.1.1.37). Catalysed by malate dehydrogenase: MDH1, 109271927; malate dehydrogenase: MDH2.
* 3-Oxopropanoate <=> Acetyl-CoA. 3-Oxopropanoate + CoA + NAD+ <=> Acetyl-CoA + CO2 + NADH + H+ (R00705, EC 1.2.1.18, 1.2.1.27). Catalysed by malonate-semialdehyde dehydrogenase (acetylating) / methylmalonate-semialdehyde dehydrogenase: ALDH6A1 (109253816).
* 3-Oxopropanoate <=> Acetyl-CoA. 3-Oxopropanoate + CoA + NADP+ <=> Acetyl-CoA + CO2 + NADPH + H+ (R00706, EC 1.2.1.18). Catalysed by malonate-semialdehyde dehydrogenase (acetylating) / methylmalonate-semialdehyde dehydrogenase: ALDH6A1.
* Glycerone <=> Glycerone phosphate. ATP + Glycerone <=> ADP + Glycerone phosphate (R01011, EC 2.7.1.29). Catalysed by triose/dihydroxyacetone kinase / FAD-AMP lyase (cyclizing): TKFC (109246538).
* D-Fructose 6-phosphate <=> D-Fructose 1,6-bisphosphate. ATP + D-Fructose 6-phosphate <=> ADP + D-Fructose 1,6-bisphosphate (R00756, EC 2.7.1.11). Catalysed by 6-phosphofructokinase 1: PFKM (109249031), PFKL (109256938), PFKP (109273803).
* (S)-Malate <=> Pyruvate + CO2. (S)-Malate + NADP+ <=> Pyruvate + CO2 + NADPH + H+ (R00216, EC 1.1.1.40). Catalysed by malate dehydrogenase (oxaloacetate-decarboxylating)(NADP+): ME1 (109263356), ME3 (109267308).
* Sulfate <=> Adenylyl sulfate. ATP + Sulfate <=> Diphosphate + Adenylyl sulfate (R00529, EC 2.7.7.4). Catalysed by 3'-phosphoadenosine 5'-phosphosulfate synthase: PAPSS1 (109247763), PAPSS2 (109255405).
* Adenylyl sulfate <=> 3'-Phosphoadenylyl sulfate. ATP + Adenylyl sulfate <=> ADP + 3'-Phosphoadenylyl sulfate (R00509, EC 2.7.1.25). Catalysed by 3'-phosphoadenosine 5'-phosphosulfate synthase: PAPSS1, PAPSS2.
* Acetaldehyde <=> Acetate. Acetaldehyde + NAD+ + H2O <=> Acetate + NADH + H+ (R00710, EC 1.2.1.3). Catalysed by aldehyde dehydrogenase (NAD+): ALDH3A2 (109245801), ALDH16A1 (109253061), ALDH1B1 (109270117), ALDH2 (109277644); aldehyde dehydrogenase family 9 member A1: 109276686, ALDH9A1 (109276687); aldehyde dehydrogenase family 7 member A1: ALDH7A1 (109250945).
* Acetaldehyde <=> Acetate. Acetaldehyde + NADP+ + H2O <=> Acetate + NADPH + H+ (R00711, EC 1.2.1.5). Catalysed by aldehyde dehydrogenase (NAD(P)+): ALDH3A1 (109245805), ALDH3B2 (109246870), ALDH3B1 (109246871).
* Ethylene oxide <=> Ethylene glycol. Ethylene oxide + H2O <=> Ethylene glycol (R05842, EC 3.3.2.10). Catalysed by soluble epoxide hydrolase / lipid-phosphate phosphatase: EPHX2 (109262341).
* Glycolate <=> Glyoxylate. Glycolate + NADP+ <=> Glyoxylate + NADPH + H+ (R00465, EC 1.1.1.79). Catalysed by glyoxylate/hydroxypyruvate reductase: GRHPR.
* Glycolate <=> Glyoxylate. Glycolate + Oxygen <=> Glyoxylate + Hydrogen peroxide (R00475, EC 1.1.3.15). Catalysed by (S)-2-hydroxy-acid oxidase: HAO2 (109272159), HAO1 (109274725).
* Succinate <=> Succinyl-CoA. ITP + Succinate + CoA <=> IDP + Orthophosphate + Succinyl-CoA (R00727, EC 6.2.1.4). Catalysed by succinyl-CoA synthetase alpha subunit: SUCLG1 (109263632); succinyl-CoA synthetase beta subunit: SUCLA2 (109265947), SUCLG2 (109279041).
* Fumarate + Acetoacetate <=> 4-Fumarylacetoacetate. Acetoacetate + Fumarate <=> 4-Fumarylacetoacetate + H2O (R01364, EC 3.7.1.2). Catalysed by fumarylacetoacetase: FAH (109273305).
* Pyruvate <=> Acetyl-CoA. Pyruvate + CoA + NAD+ <=> Acetyl-CoA + CO2 + NADH + H+ (R00209, EC 1.2.1.104). Catalysed by pyruvate dehydrogenase E1 component subunit alpha: PDHA1 (109256394), PDHA2 (109275622); pyruvate dehydrogenase E1 component subunit beta: PDHB (109279084); dihydrolipoyl dehydrogenase: DLD (109268057); pyruvate dehydrogenase E2 component (dihydrolipoyllysine-residue acetyltransferase): DLAT (109278649).
* Succinate semialdehyde <=> Succinate. Succinate semialdehyde + NAD+ + H2O <=> Succinate + NADH + H+ (R00713, EC 1.2.1.24). Catalysed by succinate-semialdehyde dehydrogenase: ALDH5A1 (109252664).
* Oxaloacetate <=> Phosphoenolpyruvate. GTP + Oxaloacetate <=> GDP + Phosphoenolpyruvate + CO2 (R00431, EC 4.1.1.32). Catalysed by phosphoenolpyruvate carboxykinase (GTP): PCK1 (109253481), PCK2 (109254991).
* Oxaloacetate <=> Phosphoenolpyruvate. ITP + Oxaloacetate <=> IDP + Phosphoenolpyruvate + CO2 (R00726, EC 4.1.1.32). Catalysed by phosphoenolpyruvate carboxykinase (GTP): PCK1, PCK2.
* L-Glutamate <=> 2-Oxoglutarate. L-Glutamate + NAD+ + H2O <=> 2-Oxoglutarate + Ammonia + NADH + H+ (R00243, EC 1.4.1.3). Catalysed by glutamate dehydrogenase (NAD(P)+): GLUD1.
* 2-Oxoglutarate <=> Succinyl-CoA. 2-Oxoglutarate + CoA + NAD+ <=> Succinyl-CoA + CO2 + NADH + H+ (R08549, EC 1.2.1.105). Catalysed by 2-oxoglutarate dehydrogenase E1 component: OGDHL (109264567), OGDH (109267927); dihydrolipoyl dehydrogenase: DLD; 2-oxoglutarate dehydrogenase E2 component (dihydrolipoamide succinyltransferase): DLST (109253840).
* L-Glutamate <=> 4-Aminobutanoate. L-Glutamate <=> 4-Aminobutanoate + CO2 (R00261, EC 4.1.1.15). Catalysed by glutamate decarboxylase: GAD2 (109256883), GAD1 (109272837), 109275589.
* 4-Aminobutanoate <=> Succinate semialdehyde. 4-Aminobutanoate + 2-Oxoglutarate <=> Succinate semialdehyde + L-Glutamate (R01648, EC 2.6.1.19). Catalysed by 4-aminobutyrate aminotransferase / (S)-3-amino-2-methylpropionate transaminase: ABAT (109278293).
* L-Glutamate <=> L-Glutamyl-tRNA(Glu). tRNA(Glu) + L-Glutamate + ATP <=> L-Glutamyl-tRNA(Glu) + Diphosphate + AMP (R05578, EC 6.1.1.17). Catalysed by glutamyl-tRNA synthetase: EARS2 (109255550); bifunctional glutamyl/prolyl-tRNA synthetase: EPRS1 (109276594).
* 5-Aminolevulinate <=> Porphobilinogen. 2 5-Aminolevulinate <=> Porphobilinogen + 2 H2O (R00036, EC 4.2.1.24). Catalysed by porphobilinogen synthase: ALAD (109269949).
* Porphobilinogen <=> Hydroxymethylbilane. 4 Porphobilinogen + H2O <=> Hydroxymethylbilane + 4 Ammonia (R00084, EC 2.5.1.61). Catalysed by hydroxymethylbilane synthase: HMBS (109278536).
* Hydroxymethylbilane <=> Uroporphyrinogen III. Hydroxymethylbilane <=> Uroporphyrinogen III + H2O (R03165, EC 4.2.1.75). Catalysed by uroporphyrinogen-III synthase: UROS (109252283).
* Isocitrate <=> 2-Oxoglutarate. Isocitrate + NAD+ <=> 2-Oxoglutarate + CO2 + NADH + H+ (R00709, EC 1.1.1.41). Catalysed by isocitrate dehydrogenase (NAD+): IDH3G (109259859), 109271254, IDH3A (109273586), IDH3B (109274798).
* 3-Phospho-D-glycerate <=> 3-Phosphonooxypyruvate. 3-Phospho-D-glycerate + NAD+ <=> 3-Phosphonooxypyruvate + NADH + H+ (R01513, EC 1.1.1.95). Catalysed by D-3-phosphoglycerate dehydrogenase / 2-oxoglutarate reductase: PHGDH (109272162).
* D-Ribose 5-phosphate <=> 5-Phospho-alpha-D-ribose 1-diphosphate. ATP + D-Ribose 5-phosphate <=> AMP + 5-Phospho-alpha-D-ribose 1-diphosphate (R01049, EC 2.7.6.1). Catalysed by ribose-phosphate pyrophosphokinase: PRPS2 (109248291), PRPS1 (109258681), PRPS1L1 (109263793).
* L-Pipecolate <=> (S)-2,3,4,5-Tetrahydropyridine-2-carboxylate. L-Pipecolate + Oxygen <=> (S)-2,3,4,5-Tetrahydropyridine-2-carboxylate + Hydrogen peroxide (R02204, EC 1.5.3.7). Catalysed by sarcosine oxidase / L-pipecolate oxidase: PIPOX (109251823).
* L-2-Aminoadipate 6-semialdehyde <=> L-2-Aminoadipate. L-2-Aminoadipate 6-semialdehyde + NAD+ + H2O <=> L-2-Aminoadipate + NADH + H+ (R03102, EC 1.2.1.31). Catalysed by aldehyde dehydrogenase family 7 member A1: ALDH7A1.
* L-2-Aminoadipate 6-semialdehyde <=> L-2-Aminoadipate. L-2-Aminoadipate 6-semialdehyde + NADP+ + H2O <=> L-2-Aminoadipate + NADPH + H+ (R03103, EC 1.2.1.31). Catalysed by aldehyde dehydrogenase family 7 member A1: ALDH7A1.
* L-Serine <=> 5,10-Methylenetetrahydromethanopterin. L-Serine + 5,6,7,8-Tetrahydromethanopterin <=> 5,10-Methylenetetrahydromethanopterin + Glycine + H2O (R09099, EC 2.1.2.1). Catalysed by glycine hydroxymethyltransferase: SHMT1, SHMT2.
* 2-Phospho-D-glycerate <=> 3-Phospho-D-glycerate (R01518, EC 5.4.2.11). Catalysed by 2,3-bisphosphoglycerate-dependent phosphoglycerate mutase: PGAM2 (109267911), PGAM1 (109272718); bisphosphoglycerate/phosphoglycerate mutase: BPGM (109269034).
* alpha-D-Glucose 6-phosphate <=> beta-D-Fructose 6-phosphate (R02740, EC 5.3.1.9). Catalysed by glucose-6-phosphate isomerase: GPI.
* Homogentisate <=> 4-Maleylacetoacetate. Homogentisate + Oxygen <=> 4-Maleylacetoacetate (R02519, EC 1.13.11.5). Catalysed by homogentisate 1,2-dioxygenase: HGD (109266450).
* 4-Maleylacetoacetate <=> 4-Fumarylacetoacetate (R03181, EC 5.2.1.2). Catalysed by maleylacetoacetate isomerase: GSTZ1 (109253894).
* 3-Fumarylpyruvate <=> Fumarate + Pyruvate. 3-Fumarylpyruvate + H2O <=> Fumarate + Pyruvate (R01085, EC 3.7.1.5). Catalysed by acylpyruvate hydrolase: FAHD1 (109278119).
* Gentisate aldehyde <=> 2,5-Dihydroxybenzoate. 2,5-Dihydroxybenzoate + Hydrogen peroxide <=> Gentisate aldehyde + Oxygen + H2O (R02657, EC 1.2.3.1). Catalysed by aldehyde oxidase: 109254456.
* S-(Hydroxymethyl)glutathione <=> S-Formylglutathione. S-(Hydroxymethyl)glutathione + NAD+ <=> S-Formylglutathione + NADH + H+ (R06983, EC 1.1.1.284). Catalysed by S-(hydroxymethyl)glutathione dehydrogenase / alcohol dehydrogenase: ADH5 (109247164).
* S-Formylglutathione <=> Formate. S-Formylglutathione + H2O <=> Formate + Glutathione (R00527, EC 3.1.2.12). Catalysed by S-formylglutathione hydrolase: ESD (109265942).
* 5-Methyltetrahydrofolate <=> 5,10-Methylenetetrahydrofolate. 5-Methyltetrahydrofolate + NADP+ <=> 5,10-Methylenetetrahydrofolate + NADPH + H+ (R01224, EC 1.5.1.53). Catalysed by methylenetetrahydrofolate reductase (NADPH): MTHFR (109274118).
* D-Gluconic acid <=> 6-Phospho-D-gluconate. ATP + D-Gluconic acid <=> ADP + 6-Phospho-D-gluconate (R01737, EC 2.7.1.12). Catalysed by gluconokinase: IDNK (109251721).
* Xanthine <=> Urate. Xanthine + NAD+ + H2O <=> Urate + NADH + H+ (R02103, EC 1.17.1.4). Catalysed by xanthine dehydrogenase/oxidase: 109261405, XDH (109262396).
* Urate <=> 5-Hydroxyisourate. Urate + Oxygen + H2O <=> 5-Hydroxyisourate + Hydrogen peroxide (R02106, EC 1.7.3.3). Catalysed by urate oxidase: 109246177.
* 5-Hydroxyisourate <=> 5-Hydroxy-2-oxo-4-ureido-2,5-dihydro-1H-imidazole-5-carboxylate. 5-Hydroxyisourate + H2O <=> 5-Hydroxy-2-oxo-4-ureido-2,5-dihydro-1H-imidazole-5-carboxylate (R06601, EC 3.5.2.17). Catalysed by 5-hydroxyisourate hydrolase: 109245503.
* Allantoate <=> (S)-Ureidoglycolate + Urea. Allantoate + H2O <=> (S)-Ureidoglycolate + Urea (R02422, EC 3.5.3.4). Catalysed by allantoicase: ALLC (109269143).
* Ammonia <=> L-Glutamine. ATP + L-Glutamate + Ammonia <=> ADP + Orthophosphate + L-Glutamine (R00253, EC 6.3.1.2). Catalysed by glutamine synthetase: GLUL (109254106).
* 1,3,7-Trimethyluric acid <=> 3,6,8-Trimethylallantoin. 1,3,7-Trimethyluric acid + Oxygen + 2 H2O <=> 3,6,8-Trimethylallantoin + CO2 + Hydrogen peroxide (R07981, EC 1.7.3.3). Catalysed by urate oxidase: 109246177.
* 3'-Phosphoadenylyl sulfate <=> Adenylyl sulfate. 3'-Phosphoadenylyl sulfate + H2O <=> Adenylyl sulfate + Orthophosphate (R00508, EC 3.1.3.7). Catalysed by 3'(2'), 5'-bisphosphate nucleotidase: BPNT1 (109276596); Golgi-resident PAP phosphatase: BPNT2 (109250293).
* Sulfite <=> Sulfate. Sulfite + Oxygen + H2O <=> Sulfate + Hydrogen peroxide (R00533, EC 1.8.3.1). Catalysed by sulfite oxidase: SUOX (109270308).
* Hydrogen sulfide <=> S-Sulfanylglutathione. Hydrogen sulfide + Glutathione + Quinone <=> S-Sulfanylglutathione + Hydroquinone (R11929, EC 1.8.5.8). Catalysed by eukaryotic sulfide quinone oxidoreductase: SQOR (109263034).
* S-Sulfanylglutathione <=> Sulfite. S-Sulfanylglutathione + Oxygen + H2O <=> Glutathione + Sulfite (R08678, EC 1.13.11.18). Catalysed by sulfur dioxygenase: ETHE1 (109258021).
* Methanethiol <=> Hydrogen sulfide. Methanethiol + Oxygen + H2O <=> Hydrogen sulfide + Formaldehyde + Hydrogen peroxide (R01851, EC 1.8.3.4). Catalysed by methanethiol oxidase: SELENBP1 (109257005).
* Thiosulfate <=> Sulfite. Thiosulfate + Cyanide ion <=> Sulfite + Thiocyanate (R01931, EC 2.8.1.1). Catalysed by thiosulfate/3-mercaptopyruvate sulfurtransferase: TST (109265522), MPST (109265523).
* Carbamoyl phosphate <=> Ammonia + CO2. 2 ATP + Ammonia + CO2 + H2O <=> 2 ADP + Orthophosphate + Carbamoyl phosphate (R00149, EC 6.3.4.16). Catalysed by carbamoyl-phosphate synthase (ammonia): CPS1 (109265124).
* D-Glucose 1-phosphate <=> UDP-glucose. UTP + D-Glucose 1-phosphate <=> Diphosphate + UDP-glucose (R00289, EC 2.7.7.9). Catalysed by UTP--glucose-1-phosphate uridylyltransferase: UGP2 (109258561).
* UDP-glucose <=> UDP-glucuronate. UDP-glucose + H2O + 2 NAD+ <=> UDP-glucuronate + 2 NADH + 2 H+ (R00286, EC 1.1.1.22). Catalysed by UDPglucose 6-dehydrogenase: UGDH (109246079).
* O-Phospho-L-serine <=> L-Serine. O-Phospho-L-serine + H2O <=> L-Serine + Orthophosphate (R00582, EC 3.1.3.3). Catalysed by phosphoserine phosphatase: PSPH (109250662).
* Ethanol <=> Acetaldehyde. Ethanol + NADP+ <=> Acetaldehyde + NADPH + H+ (R00746, EC 1.1.1.2). Catalysed by alcohol dehydrogenase (NADP+): AKR1A1 (109266967).
* Ethanol <=> Acetaldehyde. Ethanol + NAD+ <=> Acetaldehyde + NADH + H+ (R00754, EC 1.1.1.1). Catalysed by S-(hydroxymethyl)glutathione dehydrogenase / alcohol dehydrogenase: ADH5.
* D-Fructose <=> D-Fructose 1-phosphate. ATP + D-Fructose <=> ADP + D-Fructose 1-phosphate (R00866, EC 2.7.1.3). Catalysed by ketohexokinase: KHK (109267095).
* D-Fructose 1-phosphate <=> Glycerone phosphate. D-Fructose 1-phosphate <=> Glycerone phosphate + D-Glyceraldehyde (R02568, EC 4.1.2.13). Catalysed by fructose-bisphosphate aldolase, class I: ALDOC, ALDOA, 109262924, ALDOB.
* alpha-D-Glucose <=> beta-D-Glucose (R01602, EC 5.1.3.3). Catalysed by aldose 1-epimerase: GALM (109265670).
* D-Glucono-1,5-lactone <=> D-Gluconic acid. D-Glucono-1,5-lactone + H2O <=> D-Gluconic acid (R01519, EC 3.1.1.17). Catalysed by gluconolactonase: RGN (109248164).
* beta-D-Glucose <=> beta-D-Glucose 6-phosphate. ATP + beta-D-Glucose <=> ADP + beta-D-Glucose 6-phosphate (R01600, EC 2.7.1.1, 2.7.1.2). Catalysed by hexokinase: HK2 (109263394), HK1 (109264349), HKDC1 (109264350), HK3 (109267563); glucokinase: GCK (109267871).
* beta-D-Glucose <=> beta-D-Glucose 6-phosphate. beta-D-Glucose + ADP <=> beta-D-Glucose 6-phosphate + AMP (R09086, EC 2.7.1.147). Catalysed by ADP-dependent glucokinase: ADPGK (109262726).
* alpha-D-Glucose <=> alpha-D-Glucose 6-phosphate. ATP + alpha-D-Glucose <=> ADP + alpha-D-Glucose 6-phosphate (R01786, EC 2.7.1.1, 2.7.1.2). Catalysed by hexokinase: HK2, HK1, HKDC1, HK3; glucokinase: GCK.
* alpha-D-Glucose <=> alpha-D-Glucose 6-phosphate. alpha-D-Glucose + ADP <=> alpha-D-Glucose 6-phosphate + AMP (R09085, EC 2.7.1.147). Catalysed by ADP-dependent glucokinase: ADPGK.
* D-Glucose 1-phosphate <=> alpha-D-Glucose 6-phosphate (R00959, EC 5.4.2.2). Catalysed by phosphoglucomutase: PGM1 (109266742); phosphoglucomutase / phosphopentomutase: PGM2 (109246435).
* Butanoyl-CoA <=> Crotonoyl-CoA. Butanoyl-CoA + FAD <=> FADH2 + Crotonoyl-CoA (R01175, EC 1.3.8.1). Catalysed by butyryl-CoA dehydrogenase: ACADS (109277518).
* Benzoyl phosphate <=> Benzoate. Benzoyl phosphate + H2O <=> Benzoate + Orthophosphate (R01421, EC 3.6.1.7). Catalysed by acylphosphatase: ACYP2 (109250374), ACYP1 (109253850).
* Pyridoxal <=> 4-Pyridoxate. Pyridoxal + Oxygen + H2O <=> 4-Pyridoxate + Hydrogen peroxide (R01709, EC 1.2.3.1). Catalysed by aldehyde oxidase: 109254456.
* Pyridoxamine <=> Pyridoxal. Pyridoxamine + H2O + Oxygen <=> Pyridoxal + Ammonia + Hydrogen peroxide (R01710, EC 1.4.3.5). Catalysed by pyridoxamine 5'-phosphate oxidase: PNPO (109247365).
* Pyridoxine <=> Pyridoxal. Pyridoxine + Oxygen <=> Pyridoxal + Hydrogen peroxide (R01711, EC 1.4.3.5). Catalysed by pyridoxamine 5'-phosphate oxidase: PNPO.
* L-Threonine <=> Glycine. L-Threonine <=> Glycine + Acetaldehyde (R00751, EC 4.1.2.48). Catalysed by threonine aldolase: 109276857.
* (S)-Lactate <=> Pyruvate. (S)-Lactate + NAD+ <=> Pyruvate + NADH + H+ (R00703, EC 1.1.1.27). Catalysed by L-lactate dehydrogenase: LDHAL6B (109245354), LDHB (109268724), LDHA (109271220), LDHC (109271223), 109274744.
* epsilon-Caprolactone <=> 6-Hydroxyhexanoic acid. epsilon-Caprolactone + H2O <=> 6-Hydroxyhexanoic acid (R03751, EC 3.1.1.17). Catalysed by gluconolactonase: RGN.
* 6-Hydroxyhexanoic acid <=> Adipate semialdehyde. 6-Hydroxyhexanoic acid + NADP+ <=> Adipate semialdehyde + NADPH + H+ (R05231, EC 1.1.1.2). Catalysed by alcohol dehydrogenase (NADP+): AKR1A1.
* 3-Hydroxy-3-(4-methylpent-3-en-1-yl)glutaryl-CoA <=> 7-Methyl-3-oxo-6-octenoyl-CoA. 3-Hydroxy-3-(4-methylpent-3-en-1-yl)glutaryl-CoA <=> 7-Methyl-3-oxo-6-octenoyl-CoA + Acetate (R08090, EC 4.1.3.4). Catalysed by hydroxymethylglutaryl-CoA lyase: HMGCLL1 (109271779), HMGCL (109274305).
* 3-Hydroxy-5-methylhex-4-enoyl-CoA <=> 5-Methyl-3-oxo-4-hexenoyl-CoA. 3-Hydroxy-5-methylhex-4-enoyl-CoA + NAD+ <=> 5-Methyl-3-oxo-4-hexenoyl-CoA + NADH + H+ (R08094, EC 1.1.1.35). Catalysed by 3-hydroxyacyl-CoA dehydrogenase: HADH.
* O-Phospho-L-serine <=> 3-Phosphonooxypyruvate. O-Phospho-L-serine + 2-Oxoglutarate <=> 3-Phosphonooxypyruvate + L-Glutamate (R04173, EC 2.6.1.52). Catalysed by phosphoserine aminotransferase: 109275359.
* Protoanemonin <=> cis-Acetylacrylate. Protoanemonin + H2O <=> cis-Acetylacrylate (R05510, EC 3.1.1.45). Catalysed by carboxymethylenebutenolidase: CMBL (109267814).
* cis-4-Carboxymethylenebut-2-en-4-olide <=> 2-Maleylacetate. cis-4-Carboxymethylenebut-2-en-4-olide + H2O <=> 2-Maleylacetate (R03893, EC 3.1.1.45). Catalysed by carboxymethylenebutenolidase: CMBL.
* Chloroacetaldehyde <=> Chloroacetic acid. Chloroacetaldehyde + NAD+ + H2O <=> Chloroacetic acid + NADH + H+ (R05286, EC 1.2.1.3). Catalysed by aldehyde dehydrogenase (NAD+): ALDH3A2, ALDH16A1, ALDH1B1, ALDH2.
* trans-3-Chloro-2-propene-1-ol <=> trans-3-Chloroallyl aldehyde. trans-3-Chloro-2-propene-1-ol + NAD+ <=> trans-3-Chloroallyl aldehyde + NADH + H+ (R05233, EC 1.1.1.1). Catalysed by S-(hydroxymethyl)glutathione dehydrogenase / alcohol dehydrogenase: ADH5.
* trans-3-Chloroallyl aldehyde <=> trans-3-Chloroacrylic acid. trans-3-Chloroallyl aldehyde + H2O <=> trans-3-Chloroacrylic acid + 2 H+ (R05237, EC 1.2.1.3). Catalysed by aldehyde dehydrogenase (NAD+): ALDH3A2, ALDH16A1, ALDH1B1, ALDH2.
* cis-3-Chloro-2-propene-1-ol <=> cis-3-Chloroallyl aldehyde. cis-3-Chloro-2-propene-1-ol + NAD+ <=> cis-3-Chloroallyl aldehyde + NADH + H+ (R05234, EC 1.1.1.1). Catalysed by S-(hydroxymethyl)glutathione dehydrogenase / alcohol dehydrogenase: ADH5.
* cis-3-Chloroallyl aldehyde <=> cis-3-Chloroacrylic acid. cis-3-Chloroallyl aldehyde + H2O <=> cis-3-Chloroacrylic acid + 2 H+ (R05238, EC 1.2.1.3). Catalysed by aldehyde dehydrogenase (NAD+): ALDH3A2, ALDH16A1, ALDH1B1, ALDH2.
* Phenylacetaldehyde <=> Phenylacetic acid. Phenylacetaldehyde + NAD+ + H2O <=> Phenylacetic acid + NADH + H+ (R02536, EC 1.2.1.5). Catalysed by aldehyde dehydrogenase (NAD(P)+): ALDH3A1, ALDH3B2, ALDH3B1.
* Phenylacetaldehyde <=> Phenylacetic acid. Phenylacetaldehyde + NADP+ + H2O <=> Phenylacetic acid + NADPH + H+ (R02537, EC 1.2.1.5). Catalysed by aldehyde dehydrogenase (NAD(P)+): ALDH3A1, ALDH3B2, ALDH3B1.
* cis-2-Chloro-4-carboxymethylenebut-2-en-1,4-olide <=> 2-Chloromaleylacetate. cis-2-Chloro-4-carboxymethylenebut-2-en-1,4-olide + H2O <=> 2-Chloromaleylacetate (R05511, EC 3.1.1.45). Catalysed by carboxymethylenebutenolidase: CMBL.
* trans-4-Carboxymethylenebut-2-en-4-olide <=> 2-Maleylacetate. trans-4-Carboxymethylenebut-2-en-4-olide + H2O <=> 2-Maleylacetate (R06838, EC 3.1.1.45). Catalysed by carboxymethylenebutenolidase: CMBL.
* 2,5-Dichloro-carboxymethylenebut-2-en-4-olide <=> 2,5-Dichloro-4-oxohex-2-enedioate. 2,5-Dichloro-carboxymethylenebut-2-en-4-olide + H2O <=> 2,5-Dichloro-4-oxohex-2-enedioate (R06835, EC 3.1.1.45). Catalysed by carboxymethylenebutenolidase: CMBL.
* 1-Hydroxymethylnaphthalene <=> 1-Naphthaldehyde. 1-Hydroxymethylnaphthalene + NAD+ <=> 1-Naphthaldehyde + NADH + H+ (R06917, EC 1.1.1.1). Catalysed by S-(hydroxymethyl)glutathione dehydrogenase / alcohol dehydrogenase: ADH5.
* (2-Naphthyl)methanol <=> 2-Naphthaldehyde. (2-Naphthyl)methanol + NAD+ <=> 2-Naphthaldehyde + NADH + H+ (R06927, EC 1.1.1.1). Catalysed by S-(hydroxymethyl)glutathione dehydrogenase / alcohol dehydrogenase: ADH5.
* 2,4-Diamino-6-nitrotoluene <=> 4-Acetamido-2-amino-6-nitrotoluene. 2,4-Diamino-6-nitrotoluene + Acetyl-CoA <=> 4-Acetamido-2-amino-6-nitrotoluene + CoA (R08036, EC 2.3.1.5). Catalysed by arylamine N-acetyltransferase: 109262233.
* 5-Fluoromuconolactone <=> 2-Maleylacetate. 5-Fluoromuconolactone + H2O <=> 2-Maleylacetate + Hydrofluoric acid (R08120, EC 3.1.1.45). Catalysed by carboxymethylenebutenolidase: CMBL.
* 4-Fluoromuconolactone <=> 2-Maleylacetate. 4-Fluoromuconolactone + H2O <=> 2-Maleylacetate + Hydrofluoric acid (R08121, EC 3.1.1.45). Catalysed by carboxymethylenebutenolidase: CMBL.
* L-Fucose <=> L-Fucono-1,5-lactone. L-Fucose + NAD+ <=> L-Fucono-1,5-lactone + NADH + H+ (R08926, EC 1.1.1.122). Catalysed by D-threo-aldose 1-dehydrogenase: HSD17B14 (109253106).
* L-Fuconate <=> 2-Dehydro-3-deoxy-L-fuconate. L-Fuconate <=> 2-Dehydro-3-deoxy-L-fuconate + H2O (R03688, EC 4.2.1.68). Catalysed by L-fuconate dehydratase: ENOSF1 (109248568).
* 2,3,5-Trichlorodienelactone <=> 2,3,5-Trichloromaleylacetate. 2,3,5-Trichlorodienelactone + H2O <=> 2,3,5-Trichloromaleylacetate (R09136, EC 3.1.1.45). Catalysed by carboxymethylenebutenolidase: CMBL.
* 3-Chloro-2-methyldienelactone <=> 3-Chloro-2-methylmaleylacetate. 3-Chloro-2-methyldienelactone + H2O <=> 3-Chloro-2-methylmaleylacetate (R09220, EC 3.1.1.45). Catalysed by carboxymethylenebutenolidase: CMBL.
* 2-Chloro-5-methyl-cis-dienelactone <=> 2-Chloro-5-methylmaleylacetate. 2-Chloro-5-methyl-cis-dienelactone + H2O <=> 2-Chloro-5-methylmaleylacetate (R09222, EC 3.1.1.45). Catalysed by carboxymethylenebutenolidase: CMBL.

[Other genes on the map]
* AMACR (109267726): alpha-methylacyl-CoA racemase [K01796; EC 5.1.99.4]
* FUOM (109256709): L-fucose mutarotase [K02431; EC 5.1.3.29]
* PDHX (109279173): dihydrolipoamide dehydrogenase-binding protein of pyruvate dehydrogenase complex [K13997]

[Modules complete in this genome]
* Pentose phosphate pathway (Pentose phosphate cycle) (M00004)
* Pentose phosphate pathway, oxidative phase, glucose-6P => ribulose-5P (M00006)
* Pentose phosphate pathway, non-oxidative phase, fructose-6P => ribose-5P (M00007)
